Transport [erm, gm] in Saccharomyces cerevisiae S288C
Subsystem of The Consensus Genome-Scale Metabolic Model of Yeast (hongzhonglu/digital_cell_course), a genome-scale metabolic model of Saccharomyces cerevisiae S288C. It holds 24 reactions.

1. diglyceride (1-16:0, 2-16:1) transport, ER membrane-Golgi membrane
   diglyceride (1-16:0, 2-16:1) [endoplasmic reticulum membrane] <=> diglyceride (1-16:0, 2-16:1) [Golgi membrane]

2. diglyceride (1-16:1, 2-16:1) transport, ER membrane-Golgi membrane
   diglyceride (1-16:1, 2-16:1) [endoplasmic reticulum membrane] <=> diglyceride (1-16:1, 2-16:1) [Golgi membrane]

3. diglyceride (1-18:0, 2-16:1) transport, ER membrane-Golgi membrane
   diglyceride (1-18:0, 2-16:1) [endoplasmic reticulum membrane] <=> diglyceride (1-18:0, 2-16:1) [Golgi membrane]

4. diglyceride (1-18:1, 2-16:1) transport, ER membrane-Golgi membrane
   diglyceride (1-18:1, 2-16:1) [endoplasmic reticulum membrane] <=> diglyceride (1-18:1, 2-16:1) [Golgi membrane]

5. diglyceride (1-16:0, 2-18:1) transport, ER membrane-Golgi membrane
   diglyceride (1-16:0, 2-18:1) [endoplasmic reticulum membrane] <=> diglyceride (1-16:0, 2-18:1) [Golgi membrane]

6. diglyceride (1-16:1, 2-18:1) transport, ER membrane-Golgi membrane
   diglyceride (1-16:1, 2-18:1) [endoplasmic reticulum membrane] <=> diglyceride (1-16:1, 2-18:1) [Golgi membrane]

7. diglyceride (1-18:0, 2-18:1) transport, ER membrane-Golgi membrane
   diglyceride (1-18:0, 2-18:1) [endoplasmic reticulum membrane] <=> diglyceride (1-18:0, 2-18:1) [Golgi membrane]

8. diglyceride (1-18:1, 2-18:1) transport, ER membrane-Golgi membrane
   diglyceride (1-18:1, 2-18:1) [endoplasmic reticulum membrane] <=> diglyceride (1-18:1, 2-18:1) [Golgi membrane]

9. phosphatidate (1-16:0, 2-16:1) transport, ER membrane-Golgi membrane
   phosphatidate (1-16:0, 2-16:1) [endoplasmic reticulum membrane] <=> phosphatidate (1-16:0, 2-16:1) [Golgi membrane]

10. phosphatidate (1-16:1, 2-16:1) transport, ER membrane-Golgi membrane
   phosphatidate (1-16:1, 2-16:1) [endoplasmic reticulum membrane] <=> phosphatidate (1-16:1, 2-16:1) [Golgi membrane]

11. phosphatidate (1-18:0, 2-16:1) transport, ER membrane-Golgi membrane
   phosphatidate (1-18:0, 2-16:1) [endoplasmic reticulum membrane] <=> phosphatidate (1-18:0, 2-16:1) [Golgi membrane]

12. phosphatidate (1-18:1, 2-16:1) transport, ER membrane-Golgi membrane
   phosphatidate (1-18:1, 2-16:1) [endoplasmic reticulum membrane] <=> phosphatidate (1-18:1, 2-16:1) [Golgi membrane]

13. phosphatidate (1-16:0, 2-18:1) transport, ER membrane-Golgi membrane
   phosphatidate (1-16:0, 2-18:1) [endoplasmic reticulum membrane] <=> phosphatidate (1-16:0, 2-18:1) [Golgi membrane]

14. phosphatidate (1-16:1, 2-18:1) transport, ER membrane-Golgi membrane
   phosphatidate (1-16:1, 2-18:1) [endoplasmic reticulum membrane] <=> phosphatidate (1-16:1, 2-18:1) [Golgi membrane]

15. phosphatidate (1-18:0, 2-18:1) transport, ER membrane-Golgi membrane
   phosphatidate (1-18:0, 2-18:1) [endoplasmic reticulum membrane] <=> phosphatidate (1-18:0, 2-18:1) [Golgi membrane]

16. phosphatidate (1-18:1, 2-18:1) transport, ER membrane-Golgi membrane
   phosphatidate (1-18:1, 2-18:1) [endoplasmic reticulum membrane] <=> phosphatidate (1-18:1, 2-18:1) [Golgi membrane]

17. 1-phosphatidyl-1D-myo-inositol (1-16:0, 2-16:1) transport, ER membrane-Golgi membrane
   1-phosphatidyl-1D-myo-inositol (1-16:0, 2-16:1) [endoplasmic reticulum membrane] <=> 1-phosphatidyl-1D-myo-inositol (1-16:0, 2-16:1) [Golgi membrane]

18. 1-phosphatidyl-1D-myo-inositol (1-16:1, 2-16:1) transport, ER membrane-Golgi membrane
   1-phosphatidyl-1D-myo-inositol (1-16:1, 2-16:1) [endoplasmic reticulum membrane] <=> 1-phosphatidyl-1D-myo-inositol (1-16:1, 2-16:1) [Golgi membrane]

19. 1-phosphatidyl-1D-myo-inositol (1-18:0, 2-16:1) transport, ER membrane-Golgi membrane
   1-phosphatidyl-1D-myo-inositol (1-18:0, 2-16:1) [endoplasmic reticulum membrane] <=> 1-phosphatidyl-1D-myo-inositol (1-18:0, 2-16:1) [Golgi membrane]

20. 1-phosphatidyl-1D-myo-inositol (1-18:1, 2-16:1) transport, ER membrane-Golgi membrane
   1-phosphatidyl-1D-myo-inositol (1-18:1, 2-16:1) [endoplasmic reticulum membrane] <=> 1-phosphatidyl-1D-myo-inositol (1-18:1, 2-16:1) [Golgi membrane]

21. 1-phosphatidyl-1D-myo-inositol (1-16:0, 2-18:1) transport, ER membrane-Golgi membrane
   1-phosphatidyl-1D-myo-inositol (1-16:0, 2-18:1) [endoplasmic reticulum membrane] <=> 1-phosphatidyl-1D-myo-inositol (1-16:0, 2-18:1) [Golgi membrane]

22. 1-phosphatidyl-1D-myo-inositol (1-16:1, 2-18:1) transport, ER membrane-Golgi membrane
   1-phosphatidyl-1D-myo-inositol (1-16:1, 2-18:1) [endoplasmic reticulum membrane] <=> 1-phosphatidyl-1D-myo-inositol (1-16:1, 2-18:1) [Golgi membrane]

23. 1-phosphatidyl-1D-myo-inositol (1-18:0, 2-18:1) transport, ER membrane-Golgi membrane
   1-phosphatidyl-1D-myo-inositol (1-18:0, 2-18:1) [endoplasmic reticulum membrane] <=> 1-phosphatidyl-1D-myo-inositol (1-18:0, 2-18:1) [Golgi membrane]

24. 1-phosphatidyl-1D-myo-inositol (1-18:1, 2-18:1) transport, ER membrane-Golgi membrane
   1-phosphatidyl-1D-myo-inositol (1-18:1, 2-18:1) [endoplasmic reticulum membrane] <=> 1-phosphatidyl-1D-myo-inositol (1-18:1, 2-18:1) [Golgi membrane]